One subsystem of L_lactis_3A (DriesClose/Validation-PaRMMoSaHN), a genome-scale metabolic model of an organism or community that the file does not name: 24 reactions and 1 gene.

reaction | equation | compartment | EC | gene rule | PMID
2,5-dioxopentanoate:NADP+ 5-oxidoreductase | H2O + NADP + 2,5-Dioxopentanoate <=> 2 H+ + 2-Oxoglutarate + NADPH | cytosol | 1.2.1.3, 1.1.1.70 | EABAIN_11850 | -
Acetaldehyde:NAD+ oxidoreductase | H2O + NAD + Acetaldehyde => 2 H+ + NADH + Acetate | cytosol | 1.2.1.3, 1.1.1.70 | EABAIN_11850 | -
3-aminopropanal:NAD+ oxidoreductase | 2 H+ + NADH + beta-Alanine <=> H2O + NAD + 3-Aminopropanal | cytosol | 1.2.1.3, 1.1.1.70 | EABAIN_11850 | -
D-Glyceraldehyde:NAD+ oxidoreductase | H2O + NAD + D-Glyceraldehyde => 2 H+ + NADH + Glycerate | cytosol | 1.2.1.3, 1.1.1.70 | EABAIN_11850 | -
4-Aminobutyraldehyde:NAD+ oxidoreductase | H2O + NADP + 4-Aminobutanal => 2 H+ + NADPH + GABA | cytosol | 1.2.1.3, 1.1.1.70 | EABAIN_11850 | -
4-aminobutanal:NAD+ 1-oxidoreductase | H2O + NAD + 4-Aminobutanal => 2 H+ + NADH + GABA | cytosol | 1.2.1.3, 1.1.1.70 | EABAIN_11850 | -
Indole-3-acetaldehyde:NAD+ oxidoreductase | H2O + NAD + Indoleacetaldehyde <=> 2 H+ + NADH + Indoleacetate | cytosol | 1.2.1.3, 1.1.1.70 | EABAIN_11850 | -
2-Propyn-1-al:NAD+ oxidoreductase | H2O + NAD + 2-Propyn-1-al <=> 2 H+ + NADH + Propynoate | cytosol | 1.2.1.3, 1.1.1.70 | EABAIN_11850 | -
D-Glucuronolactone:NAD+ oxidoreductase | 2 H2O + NAD + Glucurone => 3 H+ + NADH + D-Glucarate | cytosol | 1.2.1.3, 1.1.1.70 | EABAIN_11850 | -
4-Trimethylammoniobutanal:NAD+ 1-oxidoreductase | H2O + NAD + 4-Trimethylammoniobutanal <=> 2 H+ + NADH + gamma-butyrobetaine | cytosol | 1.2.1.3, 1.1.1.70 | EABAIN_11850 | -
3,4-Dihydroxyphenylacetaldehyde:NAD+ oxidoreductase | H2O + NAD + Protocatechuatealdehyde <=> 2 H+ + NADH + Homoprotocatechuate | cytosol | 1.2.1.3, 1.1.1.70 | EABAIN_11850 | -
(S)-Methylmalonate semialdehyde:NAD+ oxidoreductase | H2O + NAD + 3-Oxo-2-methylpropanoate <=> 2 H+ + NADH + Methylmalonate | cytosol | 1.2.1.3, 1.1.1.70 | EABAIN_11850 | -
Imidazole acetaldehyde:NAD+ oxidoreductase | H2O + NAD + Imidazole acetaldehyde <=> 2 H+ + NADH + 4-Imidazoleacetate | cytosol | 1.2.1.3, 1.1.1.70 | EABAIN_11850 | -
3alpha,7alpha-Dihydroxy-5beta-cholestan-26-al:NAD+ oxidoreductase | H2O + NAD + 3alpha,7alpha-Dihydroxy-5beta-cholestan-26-al <=> 2 H+ + NADH + 3alpha,7alpha-Dihydroxy-5beta-cholestanate | cytosol | 1.2.1.3, 1.1.1.70 | EABAIN_11850 | -
3,4-Dihydroxymandelaldehyde:NAD+ oxidoreductase | H2O + NAD + 3,4-Dihydroxymandelaldehyde <=> 2 H+ + NADH + Dihydroxymandelic acid | cytosol | 1.2.1.3, 1.1.1.70 | EABAIN_11850 | -
3-Methoxy-4-hydroxyphenylglycolaldehyde:NAD+ oxidoreductase | H2O + NAD + 3-Methoxy-4-hydroxyphenylglycolaldehyde <=> 2 H+ + NADH + Vanillylmandelic acid | cytosol | 1.2.1.3, 1.1.1.70 | EABAIN_11850 | -
5-Hydroxyindoleacetaldehyde:NAD+ oxidoreductase | H2O + NAD + 5-Hydroxyindoleacetaldehyde <=> 2 H+ + NADH + 5-Hydroxyindoleacetate | cytosol | 1.2.1.3, 1.1.1.70 | EABAIN_11850 | -
N4-Acetylaminobutanal:NAD+ oxidoreductase | H2O + NAD + N4-Acetylaminobutanal <=> 2 H+ + NADH + 4-Acetamidobutanoate | cytosol | 1.2.1.3, 1.1.1.70 | EABAIN_11850 | -
Chloroacetaldehyde:NAD+ oxidoreductase | H2O + NAD + 2-Chloroethanal <=> 2 H+ + NADH + Chloroacetic acid | cytosol | 1.2.1.3, 1.1.1.70 | EABAIN_11850 | -
Aldehyde:NAD+ oxidoreductase | H2O + NAD + Perillaldehyde <=> 2 H+ + NADH + Perillic acid | cytosol | 1.2.1.3, 1.1.1.70 | EABAIN_11850 | -
1-octanal dehydrogenase (NAD+) | H2O + NAD + octanal <=> 2 H+ + NADH + octanoate | cytosol | 1.2.1.3, 1.1.1.70 | EABAIN_11850 | -
fatty aldehyde dehydrogenase | H2O + NAD + 1-Octanal <=> 2 H+ + NADH + octanoate | cytosol | 1.2.1.3, 1.1.1.70 | EABAIN_11850 | -
3-Butyn-1-al:NAD+ oxidoreductase | H2O + NAD + 3-Butyn-1-al <=> 2 H+ + NADH + 3-Butynoate | cytosol | 1.2.1.3, 1.1.1.70 | EABAIN_11850 | -
ALDEHYDE DEHYDROGENASE | H2O + NAD + 2-Oxopropanal => 2 H+ + Pyruvate + NADH | cytosol | 1.2.1.3, 1.1.1.70 | EABAIN_11850 | -

Subsystem: limonene degradation IV (anaerobic)